# Cardiolipin Biosynthesis CL(16:1(11Z)/16:1(9Z)/18:1(9Z)/22:1(11Z)) (SMP0011868, PW012726)

Organism: Saccharomyces cerevisiae
Category: Metabolite Pathway / Metabolic

## Description
The biosynthesis of cardiolipin (CL) begins in the endoplasmic reticulum. Glycerone phosphate interacts with an NADPH resulting in the release of NADP and glycerol 3-phosphate. Glycerol 3-phosphate reacts with glycerol-3-phosphate O-acyltransferase resulting in the release of 1-acyl-sn-glycerol 3-phosphate (lysophosphatidic acid or LysoPA). The resulting compound reacts with an acyl-CoA via lysophosphatidate acyltransferase, resulting in the release of a phosphatidic acid (PA or 1,2-diacyl-sn-glycerol 3-phosphate). Phosphatidic acid is transported to the mitochondrial outer membrane. Once in, it gets transported into the mitochondrial inner membrane. The phosphatidic acid reacts with cytidine triphosphate through a phosphatidate cytidyltransferase resulting in the release of a CDP-diacylglycerol (CDP-DG). The resulting compound reacts with a glycerol 3-phosphate through a CDP-diacylglycerol-glycerol-3-phosphate 3-phosphatidyltransferase resulting in the release of cytidine monophosphate and phosphatidylglycerophosphate (PGP). PGP reacts with phosphatidylglycerophosphatase GEP4 resulting in the release of phosphatidylglycerol (PG). PG reacts with a CDP-DG through a cardiolipin synthase resulting in the release of CL and cytidine monophosphate. Cardiolipin remodelling begins with the removal of an acyl chain to form 1-monolysocardiolipin (1-MLCL) via the lipase Cld1p. This is followed by the enzyme Taz1p transferring an acyl chain from a phospholipid (e.g. phosphatidylcholine) to reform cardiolipin.

## Reactions and transport
1. Hydrogen Ion + Glycerone phosphate + NADPH => NADP + Glycerol 3-phosphate
2. (2E)-Hexadecenoyl-CoA + Glycerol 3-phosphate => Coenzyme A + 1-palmitoylglycerol 3-phosphate; enzyme: Glycerol-3-phosphate O-acyltransferase (GPT2, SCT1)
3. Palmityl-CoA + 1-palmitoylglycerol 3-phosphate => Coenzyme A + PA(16:1(11Z)/16:1(9Z)); enzyme: oleoyl-CoA: lysophosphatidate acyltransferase (LOA1, ALE1, TGL4, SLC1, TGL5)
4. Transport: PA(16:1(11Z)/16:1(9Z)) [Endoplasmic Reticulum] => PA(16:1(11Z)/16:1(9Z)) [Mitochondrial Outer Membrane]; transporter: ERMES COMPLEX (MMM1, MDM12, MDM10, MDM34)
5. Transport: PA(16:1(11Z)/16:1(9Z)) [Mitochondrial Outer Membrane] => PA(16:1(11Z)/16:1(9Z)) [Inner Membrane]; transporter: Ups1/Mdm35p heterodimer (UPS1, MDM35)
6. Cytidine triphosphate + Hydrogen Ion + PA(16:1(11Z)/16:1(9Z)) => CDP-DG(16:1(11Z)/16:1(9Z)) + Pyrophosphate; enzyme: Phosphatidate cytidylyltransferase (CDS1, TAM41); EC 2.7.7.41
7. CDP-DG(16:1(11Z)/16:1(9Z)) + Glycerol 3-phosphate => Cytidine monophosphate + Hydrogen Ion + PGP(16:1(11Z)/16:1(9Z)); enzyme: CDP-diacylglycerol--glycerol-3-phosphate 3-phosphatidyltransferase (PGS1); EC 2.7.8.5
8. Water + PGP(16:1(11Z)/16:1(9Z)) => PG(16:1(11Z)/16:1(9Z)) + Phosphate; enzyme: Phosphatidylglycerophosphatase GEP4, mitochondrial (GEP4); EC 3.1.3.27
9. PG(16:1(11Z)/16:1(9Z)) + CDP-DG(16:0/16:0) => Cytidine monophosphate + Hydrogen Ion + CL(16:1(11Z)/16:1(9Z)/18:1(9Z)/22:1(11Z)); enzyme: Cardiolipin synthase (CMP-forming) (CRD1); EC 2.7.8.41
10. CL(16:1(11Z)/16:1(9Z)/18:1(9Z)/22:1(11Z)) => CL(16:1(11Z)/16:1(9Z)/18:1(9Z)/22:1(11Z)) (the change is not specified)
11. CL(16:1(11Z)/16:1(9Z)/18:1(9Z)/22:1(11Z)) => 1-MLCL(0:0/16:0/16:0/16:0); enzyme: lipase Cldp1 (CENPK1137D_3078)
12. 1-MLCL(0:0/16:0/16:0/16:0) => 2-MLCL(16:0/16:0/16:0/0:0)
13. 2-MLCL(16:0/16:0/16:0/0:0) => 2-MLCL(16:0/16:0/16:0/0:0) (the change is not specified)
14. 2-MLCL(16:0/16:0/16:0/0:0) => CL(16:1(11Z)/16:1(9Z)/18:1(9Z)/22:1(11Z)); enzyme: transacylase Taz1p (CENPK1137D_1833)

## Proteins
Glycerol-3-phosphate O-acyltransferase 2 (GPT2, P36148); Glycerol-3-phosphate O-acyltransferase 1 (SCT1, P32784); acyl-CoA:lyso-phospholipid acyltransferase (ALE1, Q08548); Probable 1-acyl-sn-glycerol-3-phosphate acyltransferase (SLC1, P33333); Lipase 4 (TGL4, P36165); Lysophosphatidic acid:oleoyl-CoA acyltransferase 1 (LOA1, Q06508); Lipase 5 (TGL5, Q12043); CDP-diacylglycerol--glycerol-3-phosphate 3-phosphatidyltransferase (PGS1, P25578); Phosphatidate cytidylyltransferase, mitochondrial (TAM41, P53230); Phosphatidylglycerophosphatase GEP4, mitochondrial (GEP4, P38812); Protein UPS1, mitochondrial (UPS1, Q05776); Mitochondrial distribution and morphology protein 34 (MDM34, P53083); Phosphatidate cytidylyltransferase (CDS1, P38221); Mitochondrial distribution and morphology protein 35 (MDM35, O60200); Maintenance of mitochondrial morphology protein 1 (MMM1, P41800); Mitochondrial distribution and morphology protein 10 (MDM10, P18409); Mitochondrial distribution and morphology protein 12 (MDM12, Q92328); Cardiolipin synthase (CMP-forming) (CRD1, Q07560); lipase Cldp1 (CENPK1137D_3078, N1P9W4); transacylase Taz1p (CENPK1137D_1833, N1NWI7)

## Metabolites
(2E)-Hexadecenoyl-CoA; 1-MLCL(0:0/16:0/16:0/16:0); 1-palmitoylglycerol 3-phosphate; 2-MLCL(16:0/16:0/16:0/0:0); CDP-DG(16:0/16:0); CDP-DG(16:1(11Z)/16:1(9Z)); CL(16:1(11Z)/16:1(9Z)/18:1(9Z)/22:1(11Z)); Coenzyme A; Cytidine monophosphate; Cytidine triphosphate; Glycerol 3-phosphate; Glycerone phosphate; Hydrogen Ion; NADP; NADPH; PA(16:1(11Z)/16:1(9Z)); PG(16:1(11Z)/16:1(9Z)); PGP(16:1(11Z)/16:1(9Z)); Palmityl-CoA; Phosphate; Pyrophosphate; Water

## References
PMID 24184646, PMID 8196651, PMID 7961476, PMID 15210723, PMID 7476212, PMID 8789261, PMID 9169874, PMID 11544256, PMID 8196765, PMID 24374639, PMID 7608137, PMID 1332308, PMID 8972579